AGORA2 Enterococcus faecalis SF370: Squalene and cholesterol synthesis
Organism: Enterococcus faecalis SF370
5 reactions and 5 genes.

reaction | equation | compartment | EC | gene rule | PMID
Hydroxymethylglutaryl CoA synthase | CoA + H+ + Hydroxymethylglutaryl-CoA ⇌ Acetoacetyl-CoA + Acetyl-CoA + H2O | cytosol | 2.3.3.10 | UM3_RS11040 | -
Mevalonate Kinase (ATP) Cytosol | ATP + (R)-mevalonate → (R)-5-phosphonatomevalonate(3-) + ADP + H+ | cytosol | - | UM3_RS08710 | -
Phosphomevalonate Kinase, Cytosol | (R)-5-phosphonatomevalonate(3-) + ATP → (R)-5-Diphosphomevalonate + ADP | cytosol | - | UM3_RS08700 | -
Diphosphomevalonate Decarboxylase, Cytosol | (R)-5-Diphosphomevalonate + ATP → ADP + CO2 + Isopentenyl diphosphate + phosphate | cytosol | - | UM3_RS08705 | -
Isopentenyl-Diphosphate D-Isomerase | Isopentenyl diphosphate ⇌ Dimethylallyl diphosphate | cytosol | 5.3.3.2 | UM3_RS08695 | -